A KEGG organism pathway
Organism: Actinoplanes sp. OR16 (Prokaryotes > Bacteria > Actinomycetota > Actinoplanes)
Genes are placed on KEGG's reference pathway by orthology. The organism may not use every step.
Only part of this genome's gene assignments is listed here.

Reaction sequence 1 (genes listed for only part of it):
Step 1: L-Aspartate => 4-Phospho-L-aspartate. ATP + L-Aspartate <=> ADP + 4-Phospho-L-aspartate (R00480, EC 2.7.2.4). Catalysed by aspartate kinase: ACTI_18470.
Step 2: 4-Phospho-L-aspartate => L-Aspartate 4-semialdehyde. L-Aspartate 4-semialdehyde + Orthophosphate + NADP+ <=> 4-Phospho-L-aspartate + NADPH + H+ (R02291, EC 1.2.1.11). Catalysed by aspartate-semialdehyde dehydrogenase: asd_1 (ACTI_18460), asd_2 (ACTI_34440).
Step 3: L-Aspartate 4-semialdehyde => (2S,4S)-4-Hydroxy-2,3,4,5-tetrahydrodipicolinate. L-Aspartate 4-semialdehyde + Pyruvate <=> (2S,4S)-4-Hydroxy-2,3,4,5-tetrahydrodipicolinate + H2O (R10147, EC 4.3.3.7). Catalysed by 4-hydroxy-tetrahydrodipicolinate synthase: dapA2_1 (ACTI_09660), dapA2_2 (ACTI_62660).
Step 4: (2S,4S)-4-Hydroxy-2,3,4,5-tetrahydrodipicolinate => 2,3,4,5-Tetrahydrodipicolinate. 2,3,4,5-Tetrahydrodipicolinate + NAD+ + H2O <=> (2S,4S)-4-Hydroxy-2,3,4,5-tetrahydrodipicolinate + NADH + H+ (R04198, EC 1.17.1.8). Catalysed by 4-hydroxy-tetrahydrodipicolinate reductase: dapB (ACTI_09730). Alternatively: 2,3,4,5-Tetrahydrodipicolinate + NADP+ + H2O <=> (2S,4S)-4-Hydroxy-2,3,4,5-tetrahydrodipicolinate + NADPH + H+ (R04199, EC 1.17.1.8). Catalysed by 4-hydroxy-tetrahydrodipicolinate reductase: dapB.
Step 5: 2,3,4,5-Tetrahydrodipicolinate => N-Succinyl-2-L-amino-6-oxoheptanedioate. Succinyl-CoA + 2,3,4,5-Tetrahydrodipicolinate + H2O <=> CoA + N-Succinyl-2-L-amino-6-oxoheptanedioate (R04365, EC 2.3.1.117). Catalysed by 2,3,4,5-tetrahydropyridine-2,6-dicarboxylate N-succinyltransferase: dapD (ACTI_13640).
Step 6: N-Succinyl-2-L-amino-6-oxoheptanedioate <=> N-Succinyl-LL-2,6-diaminoheptanedioate. N-Succinyl-LL-2,6-diaminoheptanedioate + 2-Oxoglutarate <=> N-Succinyl-2-L-amino-6-oxoheptanedioate + L-Glutamate (R04475, EC 2.6.1.17). Catalysed by acetylornithine/N-succinyldiaminopimelate aminotransferase: argD (ACTI_01730); N-succinyldiaminopimelate aminotransferase: ACTI_27370.
Step 7: N-Succinyl-LL-2,6-diaminoheptanedioate => LL-2,6-Diaminoheptanedioate. N-Succinyl-LL-2,6-diaminoheptanedioate + H2O <=> Succinate + LL-2,6-Diaminoheptanedioate (R02734, EC 3.5.1.18). Catalysed by succinyl-diaminopimelate desuccinylase: ACTI_01680, ACTI_13630, ACTI_53750.
Step 8: LL-2,6-Diaminoheptanedioate <=> meso-2,6-Diaminoheptanedioate (R02735, EC 5.1.1.7). Catalysed by diaminopimelate epimerase: dapF (ACTI_09290).
Step 9: meso-2,6-Diaminoheptanedioate => L-Lysine. Reaction R00451.

Further reactions:
2-Oxoadipate <=> L-2-Aminoadipate. L-2-Aminoadipate + 2-Oxoglutarate <=> 2-Oxoadipate + L-Glutamate (R01939, EC 2.6.1.39). Catalysed by 2-aminoadipate transaminase: ACTI_20240, avtA (ACTI_21210).
meso-2,6-Diaminoheptanedioate => UDP-N-acetylmuramoyl-L-alanyl-gamma-D-glutamyl-meso-2,6-diaminopimelate. ATP + UDP-N-acetylmuramoyl-L-alanyl-D-glutamate + meso-2,6-Diaminoheptanedioate <=> ADP + Orthophosphate + UDP-N-acetylmuramoyl-L-alanyl-gamma-D-glutamyl-meso-2,6-diaminopimelate (R02788, EC 6.3.2.13). Catalysed by UDP-N-acetylmuramoyl-L-alanyl-D-glutamate--2,6-diaminopimelate ligase: murE (ACTI_36290).
UDP-N-acetylmuramoyl-L-alanyl-gamma-D-glutamyl-meso-2,6-diaminopimelate => UDP-N-acetylmuramoyl-L-alanyl-D-glutamyl-6-carboxy-L-lysyl-D-alanyl-D-alanine. ATP + UDP-N-acetylmuramoyl-L-alanyl-gamma-D-glutamyl-meso-2,6-diaminopimelate + D-Alanyl-D-alanine <=> ADP + Orthophosphate + UDP-N-acetylmuramoyl-L-alanyl-D-glutamyl-6-carboxy-L-lysyl-D-alanyl-D-alanine (R04617, EC 6.3.2.10). Catalysed by UDP-N-acetylmuramoyl-tripeptide--D-alanyl-D-alanine ligase: murF (ACTI_36300).
L-Homoserine <=> L-Aspartate 4-semialdehyde. L-Homoserine + NAD+ <=> L-Aspartate 4-semialdehyde + NADH + H+ (R01773, EC 1.1.1.3). Catalysed by homoserine dehydrogenase: ACTI_12370.
L-Homoserine <=> L-Aspartate 4-semialdehyde. L-Homoserine + NADP+ <=> L-Aspartate 4-semialdehyde + NADPH + H+ (R01775, EC 1.1.1.3). Catalysed by homoserine dehydrogenase: ACTI_12370.

The pathway described above: Lysine biosynthesis - Actinoplanes sp. OR16
KEGG pathway acte00300
Class: Metabolism > Amino acid metabolism

Modules complete in this genome:
Lysine biosynthesis, succinyl-DAP pathway, aspartate => lysine (M00016)
